A KEGG organism pathway
Organism: Vulpes lagopus (Arctic fox) (Eukaryotes > Animals > Mammals > Carnivora) (part 7 of 15)
Derived from the reference map by orthology, which does not show that the pathway is active here.

[Reaction sequence 99]
Step 12: Dihydrofolate <=> Tetrahydrofolate. Tetrahydrofolate + NAD+ <=> Dihydrofolate + NADH + H+ (R00936, EC 1.5.1.3). Catalysed by dihydrofolate reductase: DHFR (121489319), 121500918. Alternatively: Tetrahydrofolate + NADP+ <=> Dihydrofolate + NADPH + H+ (R00939, EC 1.5.1.3). Catalysed by dihydrofolate reductase: DHFR, 121500918.

[Reaction sequence 100]
Step 1: L-Glutamine <=> Carbamoyl phosphate. 2 ATP + L-Glutamine + HCO3- + H2O <=> 2 ADP + Orthophosphate + L-Glutamate + Carbamoyl phosphate (R00575, EC 6.3.5.5). Catalysed by carbamoyl-phosphate synthase / aspartate carbamoyltransferase / dihydroorotase: CAD (121490826).
Step 2: Carbamoyl phosphate <=> N-Carbamoyl-L-aspartate. Carbamoyl phosphate + L-Aspartate <=> Orthophosphate + N-Carbamoyl-L-aspartate (R01397, EC 2.1.3.2). Catalysed by carbamoyl-phosphate synthase / aspartate carbamoyltransferase / dihydroorotase: CAD.
Step 3: N-Carbamoyl-L-aspartate <=> (S)-Dihydroorotate. (S)-Dihydroorotate + H2O <=> N-Carbamoyl-L-aspartate (R01993, EC 3.5.2.3). Catalysed by carbamoyl-phosphate synthase / aspartate carbamoyltransferase / dihydroorotase: CAD.
Step 4: (S)-Dihydroorotate <=> Orotate. (S)-Dihydroorotate + Quinone <=> Orotate + Hydroquinone (R01868, EC 1.3.5.2). Catalysed by dihydroorotate dehydrogenase: DHODH (121500726).
Step 5: Orotate + 5-Phospho-alpha-D-ribose 1-diphosphate <=> Orotidine 5'-phosphate. Orotidine 5'-phosphate + Diphosphate <=> Orotate + 5-Phospho-alpha-D-ribose 1-diphosphate (R01870, EC 2.4.2.10). Catalysed by uridine monophosphate synthetase: UMPS (121495577).
Step 6: Orotidine 5'-phosphate <=> UMP. Orotidine 5'-phosphate <=> UMP + CO2 (R00965, EC 4.1.1.23). Catalysed by uridine monophosphate synthetase: UMPS.

[Reaction sequence 101 (genes listed for only part of it)]
Step 1: Propanoyl-CoA <=> Propenoyl-CoA. Electron-transferring flavoprotein + Propanoyl-CoA <=> Reduced electron-transferring flavoprotein + Propenoyl-CoA (R04432, EC 1.3.8.1). Catalysed by butyryl-CoA dehydrogenase: ACADS. Alternatively: Propanoyl-CoA + Oxygen <=> Propenoyl-CoA + Hydrogen peroxide (R12356, EC 1.3.3.6). Catalysed by acyl-CoA oxidase: ACOX1, ACOX3.
Step 2: Propenoyl-CoA <=> 3-Hydroxypropionyl-CoA. 3-Hydroxypropionyl-CoA <=> Propenoyl-CoA + H2O (R03045, EC 4.2.1.17). Catalysed by enoyl-CoA hydratase: ECHS1; enoyl-CoA hydratase / 3-hydroxyacyl-CoA dehydrogenase / 3,2-trans-enoyl-CoA isomerase: EHHADH; enoyl-CoA hydratase / long-chain 3-hydroxyacyl-CoA dehydrogenase: HADHA.
Step 3: 3-Hydroxypropionyl-CoA <=> 3-Hydroxypropanoate. 3-Hydroxypropanoate + CoA <=> 3-Hydroxypropionyl-CoA + H2O (R03158, EC 3.1.2.4). Catalysed by 3-hydroxyisobutyryl-CoA hydrolase: HIBCH (121480578).
Step 4: 3-Hydroxypropanoate <=> 3-Oxopropanoate. Reaction R01608. No gene is listed for this step.
Step 5: 3-Oxopropanoate <=> Acetyl-CoA. 3-Oxopropanoate + CoA + NAD+ <=> Acetyl-CoA + CO2 + NADH + H+ (R00705, EC 1.2.1.18, 1.2.1.27). Catalysed by malonate-semialdehyde dehydrogenase (acetylating) / methylmalonate-semialdehyde dehydrogenase: ALDH6A1 (121493321). Alternatively: 3-Oxopropanoate + CoA + NADP+ <=> Acetyl-CoA + CO2 + NADPH + H+ (R00706, EC 1.2.1.18). Catalysed by malonate-semialdehyde dehydrogenase (acetylating) / methylmalonate-semialdehyde dehydrogenase: ALDH6A1.

[Reaction sequence 102 (genes listed for only part of it)]
Step 1: Malonyl-[acyl-carrier protein] <=> Malonyl-[acp] methyl ester. Reaction R09543. No gene is listed for this step.
Step 2: Malonyl-[acp] methyl ester <=> 3-Ketoglutaryl-[acp] methyl ester. Malonyl-[acp] methyl ester + Malonyl-[acyl-carrier protein] <=> 3-Ketoglutaryl-[acp] methyl ester + CO2 + Acyl-carrier protein (R10115, EC 2.3.1.179). Catalysed by 3-oxoacyl-[acyl-carrier-protein] synthase II: OXSM, 121495275.
Step 3: 3-Ketoglutaryl-[acp] methyl ester <=> 3-Hydroxyglutaryl-[acp] methyl ester. 3-Ketoglutaryl-[acp] methyl ester + NADPH + H+ <=> 3-Hydroxyglutaryl-[acp] methyl ester + NADP+ (R10116, EC 1.1.1.100). Catalysed by 3-oxoacyl-[acyl-carrier protein] reductase: 121495276.
Step 4: 3-Hydroxyglutaryl-[acp] methyl ester <=> Enoylglutaryl-[acp] methyl ester. 3-Hydroxyglutaryl-[acp] methyl ester <=> Enoylglutaryl-[acp] methyl ester + H2O (R10117, EC 4.2.1.59). Catalysed by 3-hydroxyacyl-[acyl-carrier-protein] dehydratase: 121495272.
Step 5: Enoylglutaryl-[acp] methyl ester <=> Glutaryl-[acp] methyl ester. Reaction R10118. No gene is listed for this step.
Step 6: Glutaryl-[acp] methyl ester <=> 3-Ketopimeloyl-[acp] methyl ester. Glutaryl-[acp] methyl ester + Malonyl-[acyl-carrier protein] <=> 3-Ketopimeloyl-[acp] methyl ester + CO2 + Acyl-carrier protein (R10119, EC 2.3.1.179). Catalysed by 3-oxoacyl-[acyl-carrier-protein] synthase II: OXSM, 121495275.
Step 7: 3-Ketopimeloyl-[acp] methyl ester <=> 3-Hydroxypimeloyl-[acp] methyl ester. 3-Ketopimeloyl-[acp] methyl ester + NADPH + H+ <=> 3-Hydroxypimeloyl-[acp] methyl ester + NADP+ (R10120, EC 1.1.1.100). Catalysed by 3-oxoacyl-[acyl-carrier protein] reductase: 121495276.
Step 8: 3-Hydroxypimeloyl-[acp] methyl ester <=> Enoylpimeloyl-[acp] methyl ester. 3-Hydroxypimeloyl-[acp] methyl ester <=> Enoylpimeloyl-[acp] methyl ester + H2O (R10121, EC 4.2.1.59). Catalysed by 3-hydroxyacyl-[acyl-carrier-protein] dehydratase: 121495272.
Step 9: Enoylpimeloyl-[acp] methyl ester <=> Pimeloyl-[acyl-carrier protein] methyl ester. Reaction R10122. No gene is listed for this step.
Step 10: Pimeloyl-[acyl-carrier protein] methyl ester <=> Pimeloyl-[acyl-carrier protein]. Reaction R09725. No gene is listed for this step.

[Reaction sequence 103 (genes listed for only part of it)]
Step 1: L-Glutamyl-tRNA(Glu) <=> (S)-4-Amino-5-oxopentanoate. Reaction R04109. No gene is listed for this step.
Step 2: (S)-4-Amino-5-oxopentanoate <=> 5-Aminolevulinate. Reaction R02272. No gene is listed for this step.
Step 3: 5-Aminolevulinate <=> Porphobilinogen. Reaction R00036 (ALAD), as in step 2 of reaction sequence 22.
Step 4: Porphobilinogen <=> Hydroxymethylbilane. Reaction R00084 (HMBS), as in step 3 of reaction sequence 22.
Step 5: Hydroxymethylbilane <=> Uroporphyrinogen III. Reaction R03165 (UROS), as in step 4 of reaction sequence 22.
Step 6: Uroporphyrinogen III <=> Coproporphyrinogen III. Reaction R03197 (UROD), as in step 5 of reaction sequence 22.
Step 7: Coproporphyrinogen III <=> Coproporphyrin III. Coproporphyrinogen III + 3 Oxygen <=> Coproporphyrin III + 3 Hydrogen peroxide (R04178, EC 1.3.3.15). Catalysed by protoporphyrinogen/coproporphyrinogen III oxidase: PPOX.
Step 8: Coproporphyrin III <=> Fe-coproporphyrin III. Fe-coproporphyrin III + 2 H+ <=> Coproporphyrin III + Fe2+ (R11329, EC 4.99.1.9). Catalysed by protoporphyrin/coproporphyrin ferrochelatase: FECH.
Step 9: Fe-coproporphyrin III <=> Heme. Reaction R11522. No gene is listed for this step.

[Reaction sequence 104 (genes listed for only part of it)]
Step 1: L-Aspartate <=> Iminoaspartate. L-Aspartate + NAD+ <=> Iminoaspartate + NADH + H+ (R07410, EC 1.4.1.21). Catalysed by aspartate dehydrogenase: ASPDH (121475608). Alternatively: L-Aspartate + NADP+ <=> Iminoaspartate + NADPH + H+ (R07407, EC 1.4.1.21). Catalysed by aspartate dehydrogenase: ASPDH.
Step 2: Iminoaspartate <=> Quinolinate. Reaction R04292. No gene is listed for this step.
Step 3: Quinolinate <=> Nicotinate D-ribonucleotide. Reaction R03348 (QPRT), as in step 7 of reaction sequence 24.
Step 4: Nicotinate D-ribonucleotide <=> Deamino-NAD+. Reaction R03005 (NMNAT3, NMNAT2, NMNAT1), as in step 8 of reaction sequence 24.
Step 5: Deamino-NAD+ <=> NAD+. Reaction R00257 (NADSYN1), as in step 9 of reaction sequence 24.

[Reaction sequence 105 (genes listed for only part of it)]
Step 1: Xanthine <=> Urate. Reaction R02103 (XDH), as in step 7 of reaction sequence 17. Alternatively: Reaction R02107 (XDH), as in step 7 of reaction sequence 17.
Step 2: Urate <=> 5-Hydroxyisourate. Urate + Oxygen + H2O <=> 5-Hydroxyisourate + Hydrogen peroxide (R02106, EC 1.7.3.3). Catalysed by urate oxidase: 121487812.
Step 3: 5-Hydroxyisourate <=> 5-Hydroxy-2-oxo-4-ureido-2,5-dihydro-1H-imidazole-5-carboxylate. Reaction R06601. No gene is listed for this step.
Step 4: 5-Hydroxy-2-oxo-4-ureido-2,5-dihydro-1H-imidazole-5-carboxylate <=> (S)-Allantoin. 5-Hydroxy-2-oxo-4-ureido-2,5-dihydro-1H-imidazole-5-carboxylate <=> (S)-Allantoin + CO2 (R06604, EC 4.1.1.97). Catalysed by 2-oxo-4-hydroxy-4-carboxy-5-ureidoimidazoline decarboxylase: URAD (121496532).
Step 5: (S)-Allantoin <=> Allantoate. Reaction R02425. No gene is listed for this step.
Step 6: Allantoate <=> Urea. Allantoate + H2O <=> (S)-Ureidoglycolate + Urea (R02422, EC 3.5.3.4). Catalysed by allantoicase: ALLC (121492147).

[Reaction sequence 106 (genes listed for only part of it)]
Step 1: Progesterone <=> 11-Deoxycorticosterone. Progesterone + [Reduced NADPH---hemoprotein reductase] + Oxygen <=> 11-Deoxycorticosterone + [Oxidized NADPH---hemoprotein reductase] + H2O (R02213, EC 1.14.14.16). Catalysed by steroid 21-monooxygenase: 121500818.
Step 2: 11-Deoxycorticosterone <=> Corticosterone. 11-Deoxycorticosterone + 2 Reduced ferredoxin + Oxygen + 2 H+ <=> Corticosterone + 2 Oxidized ferredoxin + H2O (R03851, EC 1.14.15.4). Catalysed by steroid 11beta-monooxygenase: 121499022.
Step 3: Corticosterone <=> 18-Hydroxycorticosterone. Reaction R03262. No gene is listed for this step.
Step 4: 18-Hydroxycorticosterone <=> Aldosterone. Reaction R03263. No gene is listed for this step.

[Reaction sequence 107 (genes listed for only part of it)]
Step 1: Phosphatidate <=> CDP-diacylglycerol. CTP + Phosphatidate <=> Diphosphate + CDP-diacylglycerol (R01799, EC 2.7.7.41). Catalysed by phosphatidate cytidylyltransferase: CDS2 (121477776), CDS1 (121493368).
Step 2: CDP-diacylglycerol <=> Phosphatidylserine. Reaction R01800. No gene is listed for this step.
Step 3: Phosphatidylserine <=> Phosphatidylethanolamine. Phosphatidylserine <=> Phosphatidylethanolamine + CO2 (R02055, EC 4.1.1.65). Catalysed by phosphatidylserine decarboxylase: PISD (121475793).

[Reaction sequence 108 (genes listed for only part of it)]
Step 1: Octanoyl-[acp] <=> [Glycine cleavage system H]-N6-octanoyl-L-lysine. Octanoyl-[acp] + Glycine cleavage system H <=> [Glycine cleavage system H]-N6-octanoyl-L-lysine + Acyl-carrier protein (R12428, EC 2.3.1.181). Catalysed by lipoyl(octanoyl) transferase 2: LIPT2 (121476669).
Step 2: [Glycine cleavage system H]-N6-octanoyl-L-lysine <=> Dihydrolipoylprotein. Reaction R12424. No gene is listed for this step.
Step 3: Dihydrolipoylprotein <=> Enzyme N6-(dihydrolipoyl)lysine. Dihydrolipoylprotein + Lipoyl-carrier protein E2 <=> Glycine cleavage system H + Enzyme N6-(dihydrolipoyl)lysine (R12432, EC 2.3.1.204). Catalysed by lipoyltransferase 1: LIPT1 (121490809).

[Further reactions]
  Obtusifoliol <=> 4alpha-Methyl-5alpha-ergosta-8,14,24(28)-trien-3beta-ol. Obtusifoliol + 3 [Reduced NADPH---hemoprotein reductase] + 3 Oxygen <=> 4alpha-Methyl-5alpha-ergosta-8,14,24(28)-trien-3beta-ol + Formate + 3 [Oxidized NADPH---hemoprotein reductase] + 4 H2O (R05731, EC 1.14.14.154). Catalysed by sterol 14alpha-demethylase: 121475156.
  4alpha-Methyl-5alpha-ergosta-8,14,24(28)-trien-3beta-ol <=> 4alpha-Methylfecosterol. 4alpha-Methyl-5alpha-ergosta-8,14,24(28)-trien-3beta-ol + NADPH + H+ <=> 4alpha-Methylfecosterol + NADP+ (R07483, EC 1.3.1.70). Catalysed by Delta14-sterol reductase: TM7SF2.
  4alpha-Methylfecosterol <=> 24-Methylenelophenol (R07484, EC 5.3.3.5). Catalysed by cholestenol Delta-isomerase: EBP, 121493673.
  Delta7-Avenasterol <=> 5-Dehydroavenasterol. Delta7-Avenasterol + 2 Ferrocytochrome b5 + Oxygen + 2 H+ <=> 5-Dehydroavenasterol + 2 Ferricytochrome b5 + 2 H2O (R07486, EC 1.14.19.20). Catalysed by Delta7-sterol 5-desaturase: SC5D.
  5-Dehydroavenasterol <=> Isofucosterol (R07487, EC 1.3.1.21). Catalysed by 7-dehydrocholesterol reductase: DHCR7.
  Isofucosterol <=> beta-Sitosterol. Isofucosterol + NADPH + H+ <=> beta-Sitosterol + NADP+ (R07488, EC 1.3.1.-). Catalysed by Delta24-sterol reductase: DHCR24.
  Episterol <=> 5-Dehydroepisterol. Episterol + 2 Ferrocytochrome b5 + Oxygen + 2 H+ <=> 5-Dehydroepisterol + 2 Ferricytochrome b5 + 2 H2O (R07491, EC 1.14.19.20). Catalysed by Delta7-sterol 5-desaturase: SC5D.
  5-Dehydroepisterol <=> 24-Methylenecholesterol (R07492, EC 1.3.1.21). Catalysed by 7-dehydrocholesterol reductase: DHCR7.
  24-Methylenecholesterol <=> Campesterol. 24-Methylenecholesterol + NADPH + H+ <=> Campesterol + NADP+ (R07493, EC 1.3.1.-). Catalysed by Delta24-sterol reductase: DHCR24.
  (3S)-Citramalyl-CoA <=> Acetyl-CoA + Pyruvate (R00237, EC 4.1.3.25). Catalysed by (S)-citramalyl-CoA lyase: CLYBL (121476880).
  OPC8-CoA <=> trans-2-Enoyl-OPC8-CoA. OPC8-CoA + FAD <=> trans-2-Enoyl-OPC8-CoA + FADH2 (R07888, EC 1.3.3.6). Catalysed by acyl-CoA oxidase: ACOX1, ACOX3.
  3-Oxo-OPC8-CoA <=> OPC6-CoA. OPC6-CoA + Acetyl-CoA <=> CoA + 3-Oxo-OPC8-CoA (R07891, EC 2.3.1.16). Catalysed by acetyl-CoA acyltransferase 1: ACAA1.
  OPC6-CoA <=> trans-2-Enoyl-OPC6-CoA. OPC6-CoA + FAD <=> trans-2-Enoyl-OPC6-CoA + FADH2 (R07892, EC 1.3.3.6). Catalysed by acyl-CoA oxidase: ACOX1, ACOX3.
  3-Oxo-OPC6-CoA <=> OPC4-CoA. OPC4-CoA + Acetyl-CoA <=> CoA + 3-Oxo-OPC6-CoA (R07895, EC 2.3.1.16). Catalysed by acetyl-CoA acyltransferase 1: ACAA1.
  OPC4-CoA <=> trans-2-Enoyl-OPC4-CoA. OPC4-CoA + FAD <=> trans-2-Enoyl-OPC4-CoA + FADH2 (R07896, EC 1.3.3.6). Catalysed by acyl-CoA oxidase: ACOX1, ACOX3.
  3-Oxo-OPC4-CoA <=> (+)-7-Isojasmonic acid CoA. (+)-7-Isojasmonic acid CoA + Acetyl-CoA <=> CoA + 3-Oxo-OPC4-CoA (R07899, EC 2.3.1.16). Catalysed by acetyl-CoA acyltransferase 1: ACAA1.
  Pyruvate <=> Oxaloacetate. ATP + Pyruvate + HCO3- <=> ADP + Orthophosphate + Oxaloacetate (R00344, EC 6.4.1.1). Catalysed by pyruvate carboxylase: PC (121471275).
  Citrate <=> Acetyl-CoA. ATP + Citrate + CoA <=> ADP + Orthophosphate + Acetyl-CoA + Oxaloacetate (R00352, EC 2.3.3.8). Catalysed by ATP citrate (pro-S)-lyase: ACLY (121472941).
  (2S)-Ethylmalonyl-CoA <=> (2R)-Ethylmalonyl-CoA (R09979, EC 5.1.99.1). Catalysed by methylmalonyl-CoA/ethylmalonyl-CoA epimerase: 121488836, 121496088.
  2-Oxoglutarate <=> L-Glutamate. L-Glutamate + NADP+ + H2O <=> 2-Oxoglutarate + Ammonia + NADPH + H+ (R00248, EC 1.4.1.3). Catalysed by glutamate dehydrogenase (NAD(P)+): GLUD1 (121486305), 121491894, 121497946.
  D-Erythrose 4-phosphate + Glycerone phosphate <=> Sedoheptulose 1,7-bisphosphate. Sedoheptulose 1,7-bisphosphate <=> Glycerone phosphate + D-Erythrose 4-phosphate (R01829, EC 4.1.2.13). Catalysed by fructose-bisphosphate aldolase, class I: ALDOC, ALDOA, 121494322, ALDOB, 121495195, 121498168.
  3-Methyl-2-oxobutanoic acid <=> L-Valine. L-Valine + 2-Oxoglutarate <=> 3-Methyl-2-oxobutanoic acid + L-Glutamate (R01214, EC 2.6.1.42). Catalysed by branched-chain amino acid aminotransferase: BCAT1, BCAT2.
  (S)-3-Methyl-2-oxopentanoic acid <=> L-Isoleucine. L-Isoleucine + 2-Oxoglutarate <=> (S)-3-Methyl-2-oxopentanoic acid + L-Glutamate (R02199, EC 2.6.1.42). Catalysed by branched-chain amino acid aminotransferase: BCAT1, BCAT2.
  5-Phospho-alpha-D-ribose 1-diphosphate <=> 1-(5-Phospho-D-ribosyl)-ATP. 1-(5-Phospho-D-ribosyl)-ATP + Diphosphate <=> ATP + 5-Phospho-alpha-D-ribose 1-diphosphate (R01071, EC 2.4.2.17). Catalysed by ATP phosphoribosyltransferase: 121483915.
  3-(Imidazol-4-yl)-2-oxopropyl phosphate <=> L-Histidinol phosphate. L-Histidinol phosphate + 2-Oxoglutarate <=> 3-(Imidazol-4-yl)-2-oxopropyl phosphate + L-Glutamate (R03243, EC 2.6.1.9). Catalysed by histidinol-phosphate aminotransferase: 121483916.
  D-Glycerate <=> 2-Phospho-D-glycerate. D-Glycerate + ATP <=> 2-Phospho-D-glycerate + ADP (R08572, EC 2.7.1.165). Catalysed by glycerate 2-kinase: GLYCTK (121495914).
  L-Glutamate <=> L-Glutamyl-tRNA(Glu). tRNA(Glu) + L-Glutamate + ATP <=> L-Glutamyl-tRNA(Glu) + Diphosphate + AMP (R05578, EC 6.1.1.17). Catalysed by glutamyl-tRNA synthetase: EARS2 (121486483); bifunctional glutamyl/prolyl-tRNA synthetase: EPRS1 (121471468).
  Uridine <=> alpha-D-Ribose 1-phosphate. Uridine + Orthophosphate <=> Uracil + alpha-D-Ribose 1-phosphate (R01876, EC 2.4.2.3). Catalysed by uridine phosphorylase: UPP1 (121471359).
  Riboflavin <=> FMN. ATP + Riboflavin <=> ADP + FMN (R00549, EC 2.7.1.26). Catalysed by riboflavin kinase: RFK (121485440).
  FMN <=> FAD. ATP + FMN <=> Diphosphate + FAD (R00161, EC 2.7.7.2). Catalysed by FAD synthetase: FLAD1 (121485060).
  5-Methoxy-2-methyl-3-(all-trans-polyprenyl)benzene-1,4-diol <=> 3-Demethylubiquinol. 5-Methoxy-2-methyl-3-(all-trans-polyprenyl)benzene-1,4-diol + Reduced acceptor + Oxygen <=> 3-Demethylubiquinol + Acceptor + H2O (R12067, EC 1.14.99.60). Catalysed by 3-demethoxyubiquinol 3-hydroxylase: COQ7.
  L-Aspartate <=> 4-Phospho-L-aspartate. ATP + L-Aspartate <=> ADP + 4-Phospho-L-aspartate (R00480, EC 2.7.2.4). Catalysed by aspartate kinase: 121495280.
  L-Cystathionine <=> L-Homocysteine. L-Cystathionine + H2O <=> L-Homocysteine + Ammonia + Pyruvate (R01286, EC 4.4.1.13). Catalysed by kynurenine---oxoglutarate transaminase / cysteine-S-conjugate beta-lyase / glutamine---phenylpyruvate transaminase: KYAT1 (121473545), KYAT3 (121487504).
  L-Homocysteine <=> L-Methionine. 5-Methyltetrahydrofolate + L-Homocysteine <=> Tetrahydrofolate + L-Methionine (R00946, EC 2.1.1.13). Catalysed by 5-methyltetrahydrofolate--homocysteine methyltransferase: MTR (121487395).
  Cob(II)yrinate a,c diamide <=> Adenosyl cobyrinate a,c diamide. 2 ATP + 2 Cob(II)yrinate a,c diamide + [Reduced NADPH---hemoprotein reductase] <=> 2 Triphosphate + 2 Adenosyl cobyrinate a,c diamide + [Oxidized NADPH---hemoprotein reductase] (R12184, EC 2.5.1.17). Catalysed by cob(I)alamin adenosyltransferase: MMAB (121475850).
  5-Carboxy-2-pentenoyl-CoA <=> (3S)-3-Hydroxyadipyl-CoA. 5-Carboxy-2-pentenoyl-CoA + H2O <=> (3S)-3-Hydroxyadipyl-CoA (R06942, EC 4.2.1.17). Catalysed by enoyl-CoA hydratase: ECHS1; enoyl-CoA hydratase / 3-hydroxyacyl-CoA dehydrogenase / 3,2-trans-enoyl-CoA isomerase: EHHADH; enoyl-CoA hydratase / long-chain 3-hydroxyacyl-CoA dehydrogenase: HADHA.
  (3S)-3-Hydroxyadipyl-CoA <=> 3-Oxoadipyl-CoA. (3S)-3-Hydroxyadipyl-CoA + NAD+ <=> 3-Oxoadipyl-CoA + NADH + H+ (R06941, EC 1.1.1.35). Catalysed by 3-hydroxyacyl-CoA dehydrogenase: HADH; enoyl-CoA hydratase / 3-hydroxyacyl-CoA dehydrogenase / 3,2-trans-enoyl-CoA isomerase: EHHADH.
  D-Fructose 6-phosphate <=> D-Mannose 6-phosphate. D-Mannose 6-phosphate <=> D-Fructose 6-phosphate (R00772, EC 5.3.1.8). Catalysed by mannose-6-phosphate isomerase: MPI (121485735).
  L-Galactose <=> L-Galactono-1,4-lactone. L-Galactose + NAD+ <=> L-Galactono-1,4-lactone + NADH + H+ (R07675, EC 1.1.1.122). Catalysed by D-threo-aldose 1-dehydrogenase: HSD17B14 (121484341).
  Oxaloacetate <=> L-Aspartate. L-Aspartate + 2-Oxoglutarate <=> Oxaloacetate + L-Glutamate (R00355, EC 2.6.1.1). Catalysed by aspartate aminotransferase, cytoplasmic: GOT1, 121487018, GOT1L1; aspartate aminotransferase, mitochondrial: GOT2.
  Pyruvate <=> L-Alanine. L-Alanine + 2-Oxoglutarate <=> Pyruvate + L-Glutamate (R00258, EC 2.6.1.2). Catalysed by alanine transaminase: GPT2 (121481191), GPT (121498708).
  L-Glutamate <=> N-Acetyl-L-glutamate. Acetyl-CoA + L-Glutamate <=> CoA + N-Acetyl-L-glutamate (R00259, EC 2.3.1.1). Catalysed by N-acetylglutamate synthase: NAGS (121473791).
  Indoleglycerol phosphate <=> Indole. Indoleglycerol phosphate <=> Indole + D-Glyceraldehyde 3-phosphate (R02340, EC 4.2.1.20). Catalysed by tryptophan synthase beta chain: 121483931.
  7,8-Dihydroneopterin 3'-triphosphate <=> 6-Carboxy-5,6,7,8-tetrahydropterin. 7,8-Dihydroneopterin 3'-triphosphate + H2O <=> 6-Carboxy-5,6,7,8-tetrahydropterin + Acetaldehyde + Triphosphate (R09959, EC 4.1.2.50). Catalysed by 6-pyruvoyltetrahydropterin/6-carboxytetrahydropterin synthase: PTS.
  Acetate <=> Acetyl-CoA. ATP + Acetate + CoA <=> AMP + Diphosphate + Acetyl-CoA (R00235, EC 6.2.1.1). Catalysed by acetyl-CoA synthetase: ACSS2 (121478091), ACSS1 (121478638).
  2-Oxo-3-hydroxy-4-phosphobutanoate <=> O-Phospho-4-hydroxy-L-threonine. O-Phospho-4-hydroxy-L-threonine + 2-Oxoglutarate <=> 2-Oxo-3-hydroxy-4-phosphobutanoate + L-Glutamate (R05085, EC 2.6.1.52). Catalysed by phosphoserine aminotransferase: PSAT1.
  Pyridoxine phosphate <=> Pyridoxal phosphate. Pyridoxine phosphate + Oxygen <=> Hydrogen peroxide + Pyridoxal phosphate (R00278, EC 1.4.3.5). Catalysed by pyridoxamine 5'-phosphate oxidase: PNPO (121473127).
  Thiamin monophosphate <=> Thiamine. Thiamin monophosphate + H2O <=> Thiamine + Orthophosphate (R02135, EC 3.1.3.1, 3.1.3.2). Catalysed by alkaline phosphatase: ALPI, ALPL; low molecular weight phosphotyrosine protein phosphatase: 121492501.
  Thiamine <=> Thiamin diphosphate. ATP + Thiamine <=> AMP + Thiamin diphosphate (R00619, EC 2.7.6.2). Catalysed by thiamine pyrophosphokinase: TPK1 (121489208).
  L-Tryptophan <=> Tryptamine. L-Tryptophan <=> Tryptamine + CO2 (R00685, EC 4.1.1.105, 4.1.1.28). Catalysed by aromatic-L-amino-acid/L-tryptophan decarboxylase: DDC.
  2-trans,6-trans-Farnesal <=> Farnesoic acid. 2-trans,6-trans-Farnesal + NAD+ + H2O <=> Farnesoic acid + NADH + H+ (R08146, EC 1.2.1.3). Catalysed by aldehyde dehydrogenase (NAD+): ALDH2, 121482369, ALDH16A1, ALDH1B1, ALDH3A2.
  L-Threonine <=> 2-Oxobutanoate. L-Threonine <=> 2-Oxobutanoate + Ammonia (R00996, EC 4.3.1.19). Catalysed by L-serine/L-threonine ammonia-lyase: SDS (121475598), SDSL (121475657).
  L-Cystathionine <=> L-Cysteine. L-Cystathionine + H2O <=> L-Cysteine + Ammonia + 2-Oxobutanoate (R01001, EC 4.4.1.1). Catalysed by cystathionine gamma-lyase: CTH (121488165).
  L-Tyrosine <=> Tyramine. L-Tyrosine <=> Tyramine + CO2 (R00736, EC 4.1.1.28). Catalysed by aromatic-L-amino-acid/L-tryptophan decarboxylase: DDC.
  Ammonia <=> L-Glutamine. ATP + L-Glutamate + Ammonia <=> ADP + Orthophosphate + L-Glutamine (R00253, EC 6.3.1.2). Catalysed by glutamine synthetase: 121483123, 121488073, GLUL (121496472).
  Indoleglycerol phosphate <=> L-Tryptophan. L-Serine + Indoleglycerol phosphate <=> L-Tryptophan + D-Glyceraldehyde 3-phosphate + H2O (R02722, EC 4.2.1.20). Catalysed by tryptophan synthase beta chain: 121483931.
  (2R)-3-Sulfolactate <=> 3-Sulfopyruvate. (2R)-3-Sulfolactate + NAD+ <=> 3-Sulfopyruvate + NADH + H+ (R07136, EC 1.1.1.37). Catalysed by malate dehydrogenase: MDH1; malate dehydrogenase: 121480035, 121485855, MDH2, 121494826.
  N-Acetylornithine <=> L-Ornithine. N-Acetylornithine + H2O <=> Acetate + L-Ornithine (R00669, EC 3.5.1.14). Catalysed by aminoacylase: ACY1 (121494440).
  L-Aspartate <=> beta-Alanine. L-Aspartate <=> beta-Alanine + CO2 (R00489, EC 4.1.1.11, 4.1.1.15). Catalysed by glutamate decarboxylase: 121481890, GAD2, GAD1; sulfinoalanine decarboxylase / aspartate 1-decarboxylase: GADL1 (121478560), CSAD (121480359).
  Acetoacetate <=> (R)-3-Hydroxybutanoate. (R)-3-Hydroxybutanoate + NAD+ <=> Acetoacetate + NADH + H+ (R01361, EC 1.1.1.30). Catalysed by 3-hydroxybutyrate dehydrogenase: BDH1 (121499599).
  Sarcosine <=> Glycine. Sarcosine + H2O + Oxygen <=> Glycine + Formaldehyde + Hydrogen peroxide (R00610, EC 1.5.3.1). Catalysed by sarcosine oxidase / L-pipecolate oxidase: PIPOX (121473088).
  L-Serine <=> Pyruvate. L-Serine <=> Pyruvate + Ammonia (R00220, EC 4.3.1.17, 4.3.1.19). Catalysed by L-serine/L-threonine ammonia-lyase: SDS, SDSL.
  Spermine <=> 3-Aminopropanal. Spermine + Oxygen + H2O <=> Spermidine + 3-Aminopropanal + Hydrogen peroxide (R09076, EC 1.5.3.16). Catalysed by spermine oxidase: SMOX (121478379).
  3-Aminopropanal <=> beta-Alanine. 3-Aminopropanal + NAD+ + H2O <=> beta-Alanine + NADH + H+ (R00904, EC 1.2.1.3, 1.2.1.5). Catalysed by aldehyde dehydrogenase (NAD+): ALDH2, 121482369, ALDH16A1, ALDH1B1, ALDH3A2; aldehyde dehydrogenase (NAD(P)+): ALDH3B2 (121471768), ALDH3B1 (121472236), ALDH3A1 (121499492); aldehyde dehydrogenase family 9 member A1: ALDH9A1; aldehyde dehydrogenase family 7 member A1: ALDH7A1.
  Caffeine <=> 1,7-Dimethylxanthine. Caffeine + NADPH + Oxygen + H+ <=> 1,7-Dimethylxanthine + NADP+ + Formaldehyde + H2O (R07939, EC 1.14.14.1). Catalysed by cytochrome P450 family 1 subfamily A2: 121484959.
  dTDP-glucose <=> dTDP-4-oxo-6-deoxy-D-glucose. dTDP-glucose <=> dTDP-4-oxo-6-deoxy-D-glucose + H2O (R06513, EC 4.2.1.46). Catalysed by dTDP-glucose 4,6-dehydratase: TGDS (121477117).
  N-Acetyl-alpha-D-galactosamine 1-phosphate <=> UDP-N-acetyl-D-galactosamine. UTP + N-Acetyl-alpha-D-galactosamine 1-phosphate <=> Diphosphate + UDP-N-acetyl-D-galactosamine (R10183, EC 2.7.7.83). Catalysed by UDP-N-acetylglucosamine/UDP-N-acetylgalactosamine diphosphorylase: UAP1.
  Glycerone <=> Glycerone phosphate. ATP + Glycerone <=> ADP + Glycerone phosphate (R01011, EC 2.7.1.29). Catalysed by triose/dihydroxyacetone kinase / FAD-AMP lyase (cyclizing): TKFC (121501750).
  L-Arginine <=> Agmatine. L-Arginine <=> Agmatine + CO2 (R00566, EC 4.1.1.19). Catalysed by arginine decarboxylase: AZIN2 (121497167).
  (S)-Malate <=> Pyruvate + CO2. (S)-Malate + NADP+ <=> Pyruvate + CO2 + NADPH + H+ (R00216, EC 1.1.1.40). Catalysed by malate dehydrogenase (oxaloacetate-decarboxylating)(NADP+): ME3 (121476001), ME1 (121489466).
  Sulfate <=> Adenylyl sulfate. ATP + Sulfate <=> Diphosphate + Adenylyl sulfate (R00529, EC 2.7.7.4). Catalysed by 3'-phosphoadenosine 5'-phosphosulfate synthase: PAPSS2 (121475411), PAPSS1 (121493771).
  Adenylyl sulfate <=> 3'-Phosphoadenylyl sulfate. ATP + Adenylyl sulfate <=> ADP + 3'-Phosphoadenylyl sulfate (R00509, EC 2.7.1.25). Catalysed by 3'-phosphoadenosine 5'-phosphosulfate synthase: PAPSS2, PAPSS1.
  Octanoyl-[acp] <=> [Lipoyl-carrier protein E2]-N6-octanoyl-L-lysine. Octanoyl-[acp] + Lipoyl-carrier protein E2 <=> [Lipoyl-carrier protein E2]-N6-octanoyl-L-lysine + Acyl-carrier protein (R12427, EC 2.3.1.181). Catalysed by lipoyltransferase 1: LIPT1.
  2,5-Dioxopentanoate <=> 2-Oxoglutarate. 2,5-Dioxopentanoate + NADP+ + H2O <=> 2-Oxoglutarate + NADPH + H+ (R00264, EC 1.2.1.3). Catalysed by aldehyde dehydrogenase (NAD+): ALDH2, 121482369, ALDH16A1, ALDH1B1, ALDH3A2.
  Phenylpyruvate <=> L-Phenylalanine. L-Phenylalanine + 2-Oxoglutarate <=> Phenylpyruvate + L-Glutamate (R00694, EC 2.6.1.1, 2.6.1.5, 2.6.1.9). Catalysed by tyrosine aminotransferase: TAT; histidinol-phosphate aminotransferase: 121483916; aspartate aminotransferase, cytoplasmic: GOT1, 121487018, GOT1L1; aspartate aminotransferase, mitochondrial: GOT2.
  alpha-D-Glucose 6-phosphate <=> D-Glucose 1-phosphate. D-Glucose 1-phosphate <=> alpha-D-Glucose 6-phosphate (R00959, EC 5.4.2.2). Catalysed by phosphoglucomutase: PGM1; phosphoglucomutase / phosphopentomutase: PGM2 (121489825).
  L-Glutamate 5-semialdehyde <=> L-Glutamate. L-Glutamate 5-semialdehyde + NADP+ + H2O <=> L-Glutamate + NADPH + H+ (R13148, EC 1.2.1.88). Catalysed by 1-pyrroline-5-carboxylate dehydrogenase: ALDH4A1 (121497117).
  D-Mannose 6-phosphate <=> 3-Deoxy-D-glycero-D-galacto-non-2-ulopyranosonate 9-phosphate. Phosphoenolpyruvate + D-Mannose 6-phosphate + H2O <=> 3-Deoxy-D-glycero-D-galacto-non-2-ulopyranosonate 9-phosphate + Orthophosphate (R11439, EC 2.5.1.132). Catalysed by sialic acid synthase: NANS.
  3-Deoxy-D-glycero-D-galacto-non-2-ulopyranosonate <=> CMP-3-deoxy-D-glycero-D-galacto-non-2-ulopyranosonate. CTP + 3-Deoxy-D-glycero-D-galacto-non-2-ulopyranosonate <=> Diphosphate + CMP-3-deoxy-D-glycero-D-galacto-non-2-ulopyranosonate (R11441, EC 2.7.7.92). Catalysed by N-acylneuraminate/3-deoxy-D-glycero-D-galacto-nononate cytidylyltransferase: CMAS.
  UDP-glucuronate <=> UDP-D-xylose. UDP-glucuronate <=> UDP-D-xylose + CO2 (R01384, EC 4.1.1.35). Catalysed by UDP-glucuronate decarboxylase: UXS1 (121491653).
  myo-Inositol <=> D-Glucuronate. myo-Inositol + Oxygen <=> D-Glucuronate + H2O (R01184, EC 1.13.99.1). Catalysed by inositol oxygenase: MIOX (121491999).
  N-Acetyl-D-glucosamine <=> N-Acetyl-D-glucosamine 6-phosphate. ATP + N-Acetyl-D-glucosamine <=> ADP + N-Acetyl-D-glucosamine 6-phosphate (R01201, EC 2.7.1.59). Catalysed by N-acetylglucosamine kinase: NAGK (121491068).
  L-Ornithine <=> Putrescine. L-Ornithine <=> Putrescine + CO2 (R00670, EC 4.1.1.17). Catalysed by ornithine decarboxylase: ODC1 (121492053).

Name of this pathway: Metabolic pathways - Vulpes lagopus (Arctic fox)
KEGG pathway vlg01100
